One subsystem of model (nauvalrajwaa/GSMM_builder), a genome-scale metabolic model of Escherichia coli str. K-12 substr. MG1655: 9 reactions and 4 genes.
The model file names no subsystems; reactions are grouped by the subsystem or pathway that their identifiers have in BiGG, VMH, KEGG or MetaCyc, so a group may be only a fragment of its pathway.

1. Betaine-aldehyde dehydrogenase, EC 1.2.1.8
   Betaine aldehyde + H2O + NADP+ → Glycine betaine + 2 H+ + NADPH  (cytosol)
   Genes: betB [b0312]

2. Glycine betaine demethylase
   Glycine betaine + H2O + O2 → N,N-Dimethylglycine + Formaldehyde + Hydrogen peroxide  (cytosol)

3. Dimethylglycine dehydrogenase
   N,N-Dimethylglycine + H2O + NAD+ ⇌ Formaldehyde + H+ + NADH + Sarcosine  (cytosol)
   Genes: hcr [b0872] and yeaW [b1802]

4. CHOLINE-SULFATASE-RXN, EC 3.1.6.6
   Choline sulfate + H2O → Choline + H+ + Sulfate  (cytosol)
   Genes: yidJ [b3678]

5. Carnitine 3 dehydrogenase
   L-Carnitine + NAD+ → 3 dehydrocarnitine + H+ + NADH  (cytosol)

6. 3 oxoacid CoA transferase  Succinyl CoA dehydrocarnitine
   3 dehydrocarnitine + Succinyl-CoA → 3 dehydrocarnitine coenzyme A + Succinate  (cytosol)

7. Glycine betaine CoA C acetyltransferase
   CoA + 3 dehydrocarnitine coenzyme A ⇌ Acetyl-CoA + Glycine betaine coenzyme A  (cytosol)

8. Glycine betaine CoA thioesterase
   Glycine betaine coenzyme A + H2O → CoA + Glycine betaine + H+  (cytosol)

9. Gamma glutamyl gamma aminobutyric acid dehydrogenase
   Gamma-glutamyl-gamma-butyraldehyde + H2O + NAD+ ⇌ Gamma-glutamyl-gamma aminobutyric acid + 2 H+ + NADH  (cytosol)

Genes: betB, yidJ, hcr, yeaW

Subsystem: Alternate Carbon and Nitrogen source, Amines and Polyamines Metabolism